# Sulfur metabolism - Stenotrophomonas sp. Pemsol
KEGG pathway steo00920
Organism: Stenotrophomonas sp. Pemsol (Prokaryotes > Bacteria > other Gammaproteobacteria > Stenotrophomonas)
Projected from a reference pathway through KEGG orthologs, so not all of it need apply to this organism.
Only part of this genome's gene assignments is listed here.
Class: Metabolism > Energy metabolism

[Reactions]
  3-(Methylthio)propanoyl-CoA => 3-(Methylthio)acryloyl-CoA. 3-(Methylthio)propanoyl-CoA + Acceptor <=> 3-(Methylthio)acryloyl-CoA + Reduced acceptor (R11130, EC 1.3.99.41). Catalysed by 3-(methylsulfanyl)propanoyl-CoA dehydrogenase: PEM_16275.
  O-Acetyl-L-serine + Hydrogen sulfide => L-Cysteine. O-Acetyl-L-serine + Hydrogen sulfide <=> L-Cysteine + Acetate (R00897, EC 2.5.1.47). Catalysed by cysteine synthase: cysK (PEM_12025), PEM_15040.
  Thiosulfate => Tetrathionate. 2 Thiosulfate + 2 Ferricytochrome c <=> Tetrathionate + 2 Ferrocytochrome c (R00029, EC 1.8.2.2). Catalysed by thiosulfate dehydrogenase: PEM_05965.
  3'-Phosphoadenylyl sulfate => Adenylyl sulfate. 3'-Phosphoadenylyl sulfate + H2O <=> Adenylyl sulfate + Orthophosphate (R00508, EC 3.1.3.7). Catalysed by 3'(2'), 5'-bisphosphate nucleotidase: cysQ (PEM_12825).
  O-Succinyl-L-homoserine + Hydrogen sulfide => Succinate + L-Homocysteine. O-Succinyl-L-homoserine + Hydrogen sulfide <=> L-Homocysteine + Succinate (R01288, EC 2.5.1.48). Catalysed by cystathionine gamma-synthase: metB (PEM_12685).
  Thiosulfate => Sulfite. Thiosulfate + Cyanide ion <=> Sulfite + Thiocyanate (R01931, EC 2.8.1.1). Catalysed by thiosulfate/3-mercaptopyruvate sulfurtransferase: PEM_05110.
  Alkanesulfonate => Sulfite. Alkanesulfonate + Reduced FMN + Oxygen <=> Aldehyde + FMN + Sulfite + H2O (R07210, EC 1.14.14.5). Catalysed by FMN reductase: msuE (PEM_07000), msuE (PEM_08700).
  Methanesulfonic acid => Sulfite. Methanesulfonic acid + Reduced FMN + Oxygen <=> FMN + Sulfite + H2O + Formaldehyde (R10206, EC 1.14.14.34, 1.14.14.5). Catalysed by FMN reductase: msuE.

[Other genes on the map]
  PEM_08665: hypothetical protein [K15553]
  PEM_08655: ABC transporter permease [K15554]
  PEM_08660: ABC transporter ATP-binding protein [K15555; EC 7.6.2.14]
